Cardiolipin Biosynthesis CL(16:0/18:0/20:4(5Z,8Z,11Z,14Z)/16:0) (SMP0092604, PW093625)

Organism: Rattus norvegicus
Category: Metabolic

Summary
Cardiolipin (CL) is an important component of the inner mitochondrial membrane where it constitutes about 20% of the total lipid composition. It is essential for the optimal function of numerous enzymes that are involved in mitochondrial energy metabolism (Wikipedia). Cardiolipin biosynthesis occurs mainly in the mitochondria, but there also exists an alternative synthesis route for CDP-diacylglycerol that takes place in the endoplasmic reticulum. This second route may supplement this pathway. All membrane-localized enzymes are coloured dark green in the image. First, dihydroxyacetone phosphate (or glycerone phosphate) from glycolysis is used by the cytosolic enzyme glycerol-3-phosphate dehydrogenase [NAD(+)] to synthesize sn-glycerol 3-phosphate. Second, the mitochondrial outer membrane enzyme glycerol-3-phosphate acyltransferase esterifies an acyl-group to the sn-1 position of sn-glycerol 3-phosphate to form 1-acyl-sn-glycerol 3-phosphate (lysophosphatidic acid or LPA). Third, the enzyme 1-acyl-sn-glycerol-3-phosphate acyltransferase converts LPA into phosphatidic acid (PA or 1,2-diacyl-sn-glycerol 3-phosphate) by esterifying an acyl-group to the sn-2 position of the glycerol backbone. PA is then transferred to the inner mitochondrial membrane to continue cardiolipin synthesis. Fourth, magnesium-dependent phosphatidate cytidylyltransferase catalyzes the conversion of PA into CDP-diacylglycerol. Fifth, CDP-diacylglycerol--glycerol-3-phosphate 3-phosphatidyltransferase synthesizes phosphatidylglycerophosphate (PGP). Sixth, phosphatidylglycerophosphatase and protein-tyrosine phosphatase dephosphorylates PGP to form phosphatidylglycerol (PG). Last, cardiolipin synthase catalyzes the synthesis of cardiolipin by transferring a phosphatidyl group from a second CDP-diacylglycerol to PG. It requires a divalent metal cation cofactor.

Steps
1. NADH + Dihydroxyacetone phosphate + Hydrogen Ion => NAD + Glycerol 3-phosphate; enzyme: Glycerol-3-phosphate dehydrogenase [NAD(+)], cytoplasmic (Gpd1l)
2. Palmityl-CoA + Glycerol 3-phosphate => Coenzyme A + LPA(16:0/0:0); enzyme: Glycerol-3-phosphate acyltransferase 2, mitochondrial (Gpat2)
3. Stearoyl-CoA + LPA(16:0/0:0) => Coenzyme A + PA(16:0/18:0); enzyme: 1-acylglycerol-3-phosphate O-acyltransferase 1
4. Transport: PA(16:0/18:0) [Mitochondrial Outer Membrane] => PA(16:0/18:0) [Mitochondrial Inner Membrane]
5. Cytidine triphosphate + PA(16:0/18:0) => CDP-DG(16:0/18:0) + Pyrophosphate; enzyme: Phosphatidate cytidylyltransferase (Cds2); EC 2.7.7.41
6. CDP-DG(16:0/18:0) + Glycerol 3-phosphate => Cytidine monophosphate + PGP(16:0/18:0); enzyme: CDP-diacylglycerol--glycerol-3-phosphate 3-phosphatidyltransferase (Pgs1); EC 2.7.8.5
7. Water + PGP(16:0/18:0) => PG(16:0/18:0) + Phosphate; enzyme: Phosphatidylglycerophosphatase and protein-tyrosine phosphatase 1 (Ptpmt1)
8. PG(16:0/18:0) + CDP-DG(20:4(5Z,8Z,11Z,14Z)/16:0) => Cytidine monophosphate + CL(16:0/18:0/20:4(5Z,8Z,11Z,14Z)/16:0); enzyme: Cardiolipin synthase (CMP-forming) (Crls1)

Linked pathways
Glycolysis via Dihydroxyacetone phosphate

Proteins
Phosphatidate cytidylyltransferase (Cds2, G3V8W2); Phosphatidylglycerophosphatase and protein-tyrosine phosphatase 1 (Ptpmt1, G3V7B6); CDP-diacylglycerol--glycerol-3-phosphate 3-phosphatidyltransferase (Pgs1, D4A5W8); Cardiolipin synthase (CMP-forming) (Crls1, Q5U2V5); Glycerol-3-phosphate dehydrogenase [NAD(+)] (Gpd1l, D3ZAP9); Glycerol-3-phosphate acyltransferase 2, mitochondrial (Gpat2, D3ZI76); 1-acylglycerol-3-phosphate O-acyltransferase 1

Metabolites
CDP-DG(16:0/18:0); CDP-DG(20:4(5Z,8Z,11Z,14Z)/16:0); CL(16:0/18:0/20:4(5Z,8Z,11Z,14Z)/16:0); Coenzyme A; Cytidine monophosphate; Cytidine triphosphate; Dihydroxyacetone phosphate; Glycerol 3-phosphate; Hydrogen Ion; LPA(16:0/0:0); NAD; NADH; PA(16:0/18:0); PG(16:0/18:0); PGP(16:0/18:0); Palmityl-CoA; Phosphate; Pyrophosphate; Stearoyl-CoA; Water